One subsystem of EMBL GEMs Roseburia hominis A2 183, a genome-scale metabolic model of Roseburia hominis A2 183: 7 reactions and 4 genes.
The model file names no subsystems; reactions are grouped by the subsystem or pathway that their identifiers have in BiGG, VMH, KEGG or MetaCyc, so a group may be only a fragment of its pathway.

1. Arabinose reductase, EC 1.1.1.2, 1.1.1.21
   L-Arabinose + H+ + NADPH <-> NADP+ + L Arabinitol  (cytosol)
   Genes: WP_014080817.1

2. Beta glucosidase  cellobiose, EC 3.2.1.21, 3.2.1.74
   H2O + Cellobiose -> 2 D-Glucose  (extracellular space)
   Genes: WP_014078855.1

3. Beta glucosidase  methyl alpha D glucoside, EC 3.2.1.21
   H2O + Alpha Methyl D glucoside -> D-Glucose + Methanol  (extracellular space)
   Genes: WP_014078855.1

4. Beta glucosidase, EC 3.2.1.21
   H2O + Beta Methylglucoside -> D-Glucose + Methanol  (extracellular space)
   Genes: WP_014078855.1

5. Alpha N arabinofuranosidase
   3 H2O + Alpha L Arabinan -> 3 L-Arabinose  (extracellular space)
   Genes: WP_014078806.1 or WP_014080192.1

6. Methyl cis aconitase
   2-Methylcitrate <-> Methylisocitrate  (cytosol)

7. Salicin 6 phosphate glucohydrolase, EC 3.2.1.86
   H2O + Salicin 6-phosphate -> D-Glucose 6-phosphate + 2 Hydroxymethyl phenol  (cytosol)
   Genes: WP_014078855.1

Subsystem: Carbohydrates and related molecules